# Metabolic pathways - Aminobacter sp. Y103A (part 8 of 9)
KEGG pathway amis01100
Organism: Aminobacter sp. Y103A (Prokaryotes > Bacteria > Alphaproteobacteria > Aminobacter)
The steps and any description are KEGG's general ones. This genome's genes are matched to them by orthology.

[Further reactions]
(Indol-3-yl)acetamide <=> 3-Indoleacetonitrile. (Indol-3-yl)acetamide <=> 3-Indoleacetonitrile + H2O (R04020, EC 4.2.1.84). Catalysed by nitrile hydratase subunit alpha: Amn_35590, Amn_pd00440; nitrile hydratase subunit beta: Amn_35580, Amn_pd00430.
4-Hydroxybenzoyl-CoA <=> 4-Hydroxybenzoate. 4-Hydroxybenzoyl-CoA + H2O <=> 4-Hydroxybenzoate + CoA (R01301, EC 3.1.2.23). Catalysed by 4-hydroxybenzoyl-CoA thioesterase: Amn_pa02270.
3,4-Dihydroxyphenylacetaldehyde <=> 3,4-Dihydroxyphenylacetate. 3,4-Dihydroxyphenylacetaldehyde + NAD+ + H2O <=> 3,4-Dihydroxyphenylacetate + NADH + H+ (R03300, EC 1.2.1.39). Catalysed by phenylacetaldehyde dehydrogenase: Amn_37870.
L-Formylkynurenine <=> Formylanthranilate. L-Formylkynurenine + H2O <=> Formylanthranilate + L-Alanine (R03936, EC 3.7.1.3). Catalysed by kynureninase: Amn_53650, Amn_pa02400.
Formylanthranilate <=> Anthranilate. Formylanthranilate + H2O <=> Formate + Anthranilate (R00988, EC 3.5.1.9). Catalysed by arylformamidase: Amn_24850, Amn_pa02480.
Anthranilate <=> L-Kynurenine. L-Kynurenine + H2O <=> Anthranilate + L-Alanine (R00987, EC 3.7.1.3). Catalysed by kynureninase: Amn_53650, Amn_pa02400.
3-Hydroxyanthranilate <=> Cinnavalininate. 2 3-Hydroxyanthranilate + 4 Oxygen <=> Cinnavalininate + 2 Superoxide + 2 Hydrogen peroxide + 2 H+ (R02670, EC 1.11.1.21, 1.11.1.6). Catalysed by catalase: Amn_20600, Amn_pb01780; catalase-peroxidase: Amn_14700.
Nicotinate D-ribonucleotide <=> Nicotinate. Nicotinate D-ribonucleotide + Diphosphate + ADP + Orthophosphate <=> Nicotinate + 5-Phospho-alpha-D-ribose 1-diphosphate + ATP + H2O + H+ (R01724, EC 6.3.4.21). Catalysed by nicotinate phosphoribosyltransferase: Amn_03520.
Nicotinate <=> Nicotinamide. Nicotinamide + H2O <=> Nicotinate + Ammonia (R01268, EC 3.5.1.19). Catalysed by nicotinamidase/pyrazinamidase: Amn_03440.
Nicotinate D-ribonucleotide <=> Deamino-NAD+. Deamino-NAD+ + H2O <=> AMP + Nicotinate D-ribonucleotide (R03004, EC 3.6.1.22, 3.6.1.9). Catalysed by NAD+ diphosphatase: Amn_07580; nucleoside triphosphate diphosphatase: Amn_26810.
Nicotinate D-ribonucleotide <=> Nicotinate D-ribonucleoside. Nicotinate D-ribonucleotide + H2O <=> Nicotinate D-ribonucleoside + Orthophosphate (R03346, EC 3.1.3.5). Catalysed by 5'/3'-nucleotidase: Amn_30720, Amn_pa04220; 5'-nucleotidase / UDP-sugar diphosphatase: Amn_43010.
Nicotinate D-ribonucleoside <=> Nicotinate. Nicotinate D-ribonucleoside + Orthophosphate <=> Nicotinate + alpha-D-Ribose 1-phosphate + H+ (R02295, EC 2.4.2.1). Catalysed by purine-nucleoside phosphorylase: Amn_06020; purine-nucleoside phosphorylase: Amn_29780.
NAD+ <=> NADP+. ATP + NAD+ <=> ADP + NADP+ (R00104, EC 2.7.1.23). Catalysed by NAD+ kinase: Amn_29490.
NAD+ <=> Nicotinamide. NAD+ + Histone N6-acetyl-L-lysine + H2O <=> Nicotinamide + Histone-L-lysine + O-Acetyl-ADP-ribose + H+ (R10633, EC 2.3.1.286). Catalysed by NAD-dependent protein deacetylase/lipoamidase: Amn_16120.
NAD+ <=> Nicotinamide. NAD+ + Protein N6-acetyl-L-lysine + H2O <=> Nicotinamide + Protein lysine + O-Acetyl-ADP-ribose + H+ (R10634, EC 2.3.1.286). Catalysed by NAD-dependent protein deacetylase/lipoamidase: Amn_16120.
NAD+ <=> NADP+. NADPH + NAD+ + H+ <=> NADP+ + NADH + H+ (R13176, EC 7.1.1.1). Catalysed by proton-translocating NAD(P)+ transhydrogenase subunit alpha: Amn_43930, Amn_43940, Amn_pa01420; proton-translocating NAD(P)+ transhydrogenase subunit beta: Amn_43920.
dGDP <=> dGTP. dGTP + Pyruvate <=> dGDP + Phosphoenolpyruvate (R01858, EC 2.7.1.40). Catalysed by pyruvate kinase: Amn_48780.
dGDP <=> dGMP. ATP + dGMP <=> ADP + dGDP (R02090, EC 2.7.4.8). Catalysed by guanylate kinase: Amn_19430.
dCDP <=> dCMP. ATP + dCMP <=> ADP + dCDP (R01665, EC 2.7.4.25). Catalysed by CMP/dCMP kinase: Amn_01260.
4-Methyl-2-oxopentanoate <=> L-Leucine. L-Leucine + H2O + NAD+ <=> 4-Methyl-2-oxopentanoate + Ammonia + NADH + H+ (R01088, EC 1.4.1.9). Catalysed by leucine dehydrogenase: Amn_52190.
Links Enzyme N6-(lipoyl)lysine + 4-Methyl-2-oxopentanoate and [Dihydrolipoyllysine-residue (2-methylpropanoyl)transferase] S-(3-methylbutanoyl)dihydrolipoyllysine. 4-Methyl-2-oxopentanoate + Enzyme N6-(lipoyl)lysine <=> [Dihydrolipoyllysine-residue (2-methylpropanoyl)transferase] S-(3-methylbutanoyl)dihydrolipoyllysine + CO2 (R01702, EC 1.2.4.4). Catalysed by 2-oxoisovalerate dehydrogenase E1 component subunit alpha: Amn_46710; 2-oxoisovalerate dehydrogenase E1 component subunit beta: Amn_46700.
L-Alanine <=> Pyruvate. L-Alanine + NAD+ + H2O <=> Pyruvate + Ammonia + NADH + H+ (R00396, EC 1.4.1.1). Catalysed by alanine dehydrogenase: Amn_29650.
L-Alanine <=> D-Alanine (R00401, EC 5.1.1.1). Catalysed by alanine racemase: Amn_02190.
2,3-Dihydroxytoluene <=> 2-Hydroxy-6-keto-2,4-heptadienoate. 2,3-Dihydroxytoluene + Oxygen <=> 2-Hydroxy-6-keto-2,4-heptadienoate (R04089, EC 1.13.11.2). Catalysed by catechol 2,3-dioxygenase: Amn_32830.
Formate <=> CO2. Formate + NAD+ <=> H+ + CO2 + NADH (R00519, EC 1.17.1.9). Catalysed by formate dehydrogenase major subunit: Amn_08380; formate dehydrogenase iron-sulfur subunit: Amn_08390; formate dehydrogenase subunit delta: Amn_08360; formate dehydrogenase subunit gamma: Amn_08400.
L-Citrulline <=> L-Arginine. L-Arginine + H2O <=> L-Citrulline + Ammonia (R00552, EC 3.5.3.6). Catalysed by arginine deiminase: Amn_32190.
4-Guanidinobutanamide <=> 4-Guanidinobutanoate. 4-Guanidinobutanamide + H2O <=> 4-Guanidinobutanoate + Ammonia (R03180, EC 3.5.1.4). Catalysed by amidase: Amn_04080, Amn_05820, Amn_42700.
L-Arginine <=> D-Arginine (R00567, EC 5.1.1.10). Catalysed by amino-acid racemase: Amn_27020, Amn_39850.
D-Arginine <=> 5-Guanidino-2-oxopentanoate. D-Arginine + 2-Oxo acid <=> 5-Guanidino-2-oxopentanoate + D-Amino acid (R02924, EC 2.6.1.21). Catalysed by D-alanine transaminase: Amn_26780, Amn_50500.
L-Arginine <=> 5-Guanidino-2-oxopentanoate. L-Arginine + Pyruvate <=> 5-Guanidino-2-oxopentanoate + L-Alanine (R08197, EC 2.6.1.84). Catalysed by arginine:pyruvate transaminase: Amn_34600.
Indole <=> L-Tryptophan. L-Serine + Indole <=> L-Tryptophan + H2O (R00674, EC 4.2.1.20). Catalysed by tryptophan synthase alpha chain: Amn_00460; tryptophan synthase beta chain: Amn_00470.
3-Dehydroshikimate <=> Shikimate. Shikimate + PQQ <=> 3-Dehydroshikimate + PQQH2 (R02415, EC 1.1.5.8). Catalysed by quinate dehydrogenase (quinone): Amn_40910.
Pyridoxal phosphate <=> Pyridoxamine phosphate. Pyridoxamine phosphate + H2O + Oxygen <=> Pyridoxal phosphate + Ammonia + Hydrogen peroxide (R00277, EC 1.4.3.5). Catalysed by pyridoxamine 5'-phosphate oxidase: Amn_15910.
Pyridoxamine phosphate <=> Pyridoxamine. ATP + Pyridoxamine <=> ADP + Pyridoxamine phosphate (R02493, EC 2.7.1.35). Catalysed by pyridoxine kinase: Amn_51010.
D-Glucono-1,5-lactone <=> beta-D-Glucose. beta-D-Glucose + NAD+ <=> D-Glucono-1,5-lactone + NADH + H+ (R01520, EC 1.1.1.47). Catalysed by glucose 1-dehydrogenase: Amn_48260.
D-Glucono-1,5-lactone <=> beta-D-Glucose. beta-D-Glucose + NADP+ <=> D-Glucono-1,5-lactone + NADPH + H+ (R01521, EC 1.1.1.47). Catalysed by glucose 1-dehydrogenase: Amn_48260.
O-Phospho-L-serine <=> L-Cysteine. O-Phospho-L-serine + Hydrogen sulfide <=> L-Cysteine + Orthophosphate (R07274, EC 2.5.1.47). Catalysed by cysteine synthase: Amn_06590, Amn_29730, Amn_pb02190.
Tryptamine <=> Indole-3-acetaldehyde. Tryptamine + H2O + Oxygen <=> Indole-3-acetaldehyde + Ammonia + Hydrogen peroxide (R02173, EC 1.4.3.4). Catalysed by monoamine oxidase: Amn_33700, Amn_53930.
3-[(3aS,4S,7aS)-7a-Methyl-1,5-dioxo-octahydro-1H-inden-4-yl]propanoate <=> 3-[(3aS,4S,7aS)-7a-Methyl-1,5-dioxo-octahydro-1H-inden-4-yl]propanoyl-CoA. ATP + 3-[(3aS,4S,7aS)-7a-Methyl-1,5-dioxo-octahydro-1H-inden-4-yl]propanoate + CoA <=> AMP + Diphosphate + 3-[(3aS,4S,7aS)-7a-Methyl-1,5-dioxo-octahydro-1H-inden-4-yl]propanoyl-CoA (R10769, EC 6.2.1.41). Catalysed by HIP---CoA ligase: Amn_27730, Amn_48420.
Thymine <=> Thymidine. Thymidine + Orthophosphate <=> Thymine + 2-Deoxy-D-ribose 1-phosphate (R01570, EC 2.4.2.4). Catalysed by thymidine phosphorylase: Amn_06030.
Thymidine <=> dTMP. ATP + Thymidine <=> ADP + dTMP (R01567, EC 2.7.1.21). Catalysed by thymidine kinase: Amn_40720.
dTTP <=> dTMP. dTTP + H2O <=> dTMP + Diphosphate (R11323, EC 3.6.1.9, 3.6.1.-). Catalysed by nucleoside triphosphate diphosphatase: Amn_26810; nucleoside triphosphate pyrophosphatase: Amn_00020, Amn_13670.
Thymidine <=> dTMP. dTMP + H2O <=> Thymidine + Orthophosphate (R01569, EC 3.1.3.5, 3.1.3.89). Catalysed by 5'/3'-nucleotidase: Amn_30720, Amn_pa04220; 5'-nucleotidase: Amn_18730; 5'-nucleotidase / UDP-sugar diphosphatase: Amn_43010.
7,8-Diaminononanoate <=> 8-Amino-7-(carboxyamino)nonanoate. 7,8-Diaminononanoate + CO2 <=> 8-Amino-7-(carboxyamino)nonanoate (R12933, EC 6.3.3.3). Catalysed by dethiobiotin synthetase: Amn_10250, Amn_24740.
3-Hydroxypimeloyl-CoA <=> 3-Oxopimeloyl-CoA. 3-Hydroxypimeloyl-CoA + NAD+ <=> 3-Oxopimeloyl-CoA + NADH + H+ (R05305, EC 1.1.1.35). Catalysed by 3-hydroxyacyl-CoA dehydrogenase / enoyl-CoA hydratase / 3-hydroxybutyryl-CoA epimerase: Amn_09080; 3-hydroxyacyl-CoA dehydrogenase: Amn_27920, Amn_pa02250.
Biotin <=> Biotinyl-5'-AMP. ATP + Biotin <=> Diphosphate + Biotinyl-5'-AMP (R01074, EC 6.3.4.15). Catalysed by BirA family transcriptional regulator, biotin operon repressor / biotin---[acetyl-CoA-carboxylase] ligase: Amn_34890.
Biotinyl-5'-AMP <=> Holo-[carboxylase]. Biotinyl-5'-AMP + Apo-[carboxylase] <=> AMP + Holo-[carboxylase] (R05145, EC 6.3.4.15). Catalysed by BirA family transcriptional regulator, biotin operon repressor / biotin---[acetyl-CoA-carboxylase] ligase: Amn_34890.
(S)-Allantoin <=> (R)(-)-Allantoin (R03925, EC 5.1.99.3). Catalysed by allantoin racemase: Amn_01830, Amn_21410, Amn_43270, Amn_pa00940.
Allantoate <=> (S)-Ureidoglycine. Allantoate + H2O <=> (S)-Ureidoglycine + Ammonia + CO2 (R02423, EC 3.5.3.9). Catalysed by allantoate deiminase: Amn_pa00960.
(S)-Ureidoglycine <=> (S)-Ureidoglycolate. (S)-Ureidoglycine + H2O <=> (S)-Ureidoglycolate + Ammonia (R05554, EC 3.5.3.26). Catalysed by (S)-ureidoglycine aminohydrolase: Amn_44380.
(S)-Ureidoglycolate <=> Urea. (S)-Ureidoglycolate <=> Glyoxylate + Urea (R00776, EC 4.3.2.3). Catalysed by ureidoglycolate lyase: Amn_37950, Amn_38000, Amn_44390.
Urea <=> HCO3-. Urea + 2 H2O <=> HCO3- + 2 Ammonia (R13420, EC 3.5.1.5). Catalysed by urease subunit alpha: Amn_03750, Amn_pa01080; urease subunit beta: Amn_03760; urease subunit gamma: Amn_03790; urease subunit gamma/beta: Amn_pa01070.
HCO3- <=> CO2. HCO3- + H+ <=> CO2 + H2O (R10092, EC 4.2.1.1). Catalysed by carbonic anhydrase: Amn_08110; carbonic anhydrase: Amn_13210.
Maltose <=> D-Glucose. Maltose + H2O <=> 2 D-Glucose (R00028, EC 3.2.1.20). Catalysed by alpha-glucosidase: Amn_04350, Amn_17060.
S-Adenosyl-L-homocysteine <=> S-Inosyl-L-homocysteine. S-Adenosyl-L-homocysteine + H2O <=> S-Inosyl-L-homocysteine + Ammonia (R00193, EC 3.5.4.28). Catalysed by 5-methylthioadenosine/S-adenosylhomocysteine deaminase: Amn_01510, Amn_18430, Amn_51210, Amn_pa01250.
Tetrahydrobiopterin <=> 4a-Hydroxytetrahydrobiopterin. L-Phenylalanine + Tetrahydrobiopterin + Oxygen <=> L-Tyrosine + 4a-Hydroxytetrahydrobiopterin (R07211, EC 1.14.16.1). Catalysed by phenylalanine-4-hydroxylase: Amn_07940.
4a-Hydroxytetrahydrobiopterin <=> Dihydrobiopterin. 4a-Hydroxytetrahydrobiopterin <=> Dihydrobiopterin + H2O (R04734, EC 4.2.1.96). Catalysed by 4a-hydroxytetrahydrobiopterin dehydratase: Amn_53020.
Tetrahydrobiopterin <=> 7,8-Dihydrobiopterin. Tetrahydrobiopterin + NADP+ <=> 7,8-Dihydrobiopterin + NADPH + H+ (R11765, EC 1.5.1.3). Catalysed by dihydrofolate reductase: Amn_35790.
L-Ornithine <=> L-Proline. L-Ornithine <=> L-Proline + Ammonia (R00671, EC 4.3.1.12). Catalysed by ornithine cyclodeaminase: Amn_53340.
Tyramine <=> 4-Hydroxyphenylacetaldehyde. Tyramine + H2O + Oxygen <=> 4-Hydroxyphenylacetaldehyde + Ammonia + Hydrogen peroxide (R02382, EC 1.4.3.4). Catalysed by monoamine oxidase: Amn_33700, Amn_53930.
(2R)-3-Sulfolactate <=> 3-Sulfopyruvate. (2R)-3-Sulfolactate + NADP+ <=> 3-Sulfopyruvate + NADPH + H+ (R07137, EC 1.1.1.338). Catalysed by (2R)-3-sulfolactate dehydrogenase (NADP+): Amn_pa00430.
Ectoine <=> 5-Hydroxyectoine. Ectoine + 2-Oxoglutarate + Oxygen <=> 5-Hydroxyectoine + Succinate + CO2 (R08050, EC 1.14.11.55). Catalysed by ectoine hydroxylase: Amn_pa02020.
Reduced FMN <=> FMN. Reduced FMN + NADP+ <=> FMN + NADPH + H+ (R05706, EC 1.5.1.38). Catalysed by FMN reductase: Amn_14830, Amn_48830.
Reduced FMN <=> Dimethylbenzimidazole. Reduced FMN + Oxygen <=> Dimethylbenzimidazole + D-Erythrose 4-phosphate + H2O (R09083, EC 1.13.11.79). Catalysed by 5,6-dimethylbenzimidazole synthase: Amn_43100.
Reduced FMN <=> Prenylated FMNH2. Dimethylallyl phosphate + Reduced FMN <=> Prenylated FMNH2 + Orthophosphate (R11225, EC 2.5.1.129). Catalysed by flavin prenyltransferase: Amn_14950.
2-Hydroxyhepta-2,4-dienedioate <=> 2,4-Dihydroxyhept-2-enedioate. 2-Hydroxyhepta-2,4-dienedioate + H2O <=> 2,4-Dihydroxyhept-2-enedioate (R06897, EC 4.2.1.-). Catalysed by 2-oxo-hept-3-ene-1,7-dioate hydratase: Amn_pa01760, Amn_pb01100.
2-Oxohept-3-enedioate <=> 2,4-Dihydroxyhept-2-enedioate. 2-Oxohept-3-enedioate + H2O <=> 2,4-Dihydroxyhept-2-enedioate (R04132, EC 4.2.1.-). Catalysed by 2-oxo-hept-3-ene-1,7-dioate hydratase: Amn_pa01760, Amn_pb01100.
Formaldehyde <=> S-(Hydroxymethyl)glutathione. Glutathione + Formaldehyde <=> S-(Hydroxymethyl)glutathione (R06982, EC 4.4.1.22). Catalysed by S-(hydroxymethyl)glutathione synthase: Amn_39830.
S-(Hydroxymethyl)glutathione <=> S-Formylglutathione. S-(Hydroxymethyl)glutathione + NAD+ <=> S-Formylglutathione + NADH + H+ (R06983, EC 1.1.1.284). Catalysed by S-(hydroxymethyl)glutathione dehydrogenase / alcohol dehydrogenase: Amn_29960, Amn_46790.
S-Formylglutathione <=> Formate. S-Formylglutathione + H2O <=> Formate + Glutathione (R00527, EC 3.1.2.12). Catalysed by S-formylglutathione hydrolase: Amn_46780.
Methylamine <=> N-Methyl-L-glutamate. Methylamine + L-Glutamate <=> Ammonia + N-Methyl-L-glutamate (R01586, EC 2.1.1.21). Catalysed by methylamine---glutamate N-methyltransferase subunit A: Amn_pa02930; methylamine---glutamate N-methyltransferase subunit B: Amn_pa02940; methylamine---glutamate N-methyltransferase subunit C: Amn_pa02950.
N-Methyl-L-glutamate <=> Formaldehyde. N-Methyl-L-glutamate + Acceptor + H2O <=> L-Glutamate + Formaldehyde + Reduced acceptor (R00609, EC 1.5.99.5). Catalysed by methylglutamate dehydrogenase subunit A: Amn_34470, Amn_pa02970; methylglutamate dehydrogenase subunit B: Amn_34480, Amn_pa02980; methylglutamate dehydrogenase subunit C: Amn_34490, Amn_pa02990; methylglutamate dehydrogenase subunit D: Amn_34500, Amn_pa03000.
Trimethylamine N-oxide <=> Dimethylamine. Trimethylamine N-oxide <=> Dimethylamine + Formaldehyde (R02512, EC 4.1.2.32). Catalysed by trimethylamine-oxide aldolase: Amn_09790.
Trimethylamine <=> Trimethylamine N-oxide. Trimethylamine + NADPH + H+ + Oxygen <=> Trimethylamine N-oxide + NADP+ + H2O (R05623, EC 1.14.13.148). Catalysed by trimethylamine monooxygenase: Amn_09760.
Molybdoenzyme molybdenum cofactor <=> Guanylyl molybdenum cofactor. Molybdoenzyme molybdenum cofactor + GTP <=> Guanylyl molybdenum cofactor + Diphosphate (R11581, EC 2.7.7.77). Catalysed by molybdenum cofactor guanylyltransferase: Amn_33050.
Molybdoenzyme molybdenum cofactor <=> Cytidylyl molybdenum cofactor. Molybdoenzyme molybdenum cofactor + CTP <=> Cytidylyl molybdenum cofactor + Diphosphate (R11582, EC 2.7.7.76). Catalysed by molybdenum cofactor cytidylyltransferase: Amn_32700.
Ureidoacrylate <=> Aminoacrylate. Ureidoacrylate + H2O <=> Aminoacrylate + Carbamate (R09980, EC 3.5.1.110). Catalysed by ureidoacrylate peracid hydrolase: Amn_pa01340.
Dopamine <=> 3,4-Dihydroxyphenylacetaldehyde. Dopamine + H2O + Oxygen <=> 3,4-Dihydroxyphenylacetaldehyde + Ammonia + Hydrogen peroxide (R04300, EC 1.4.3.4). Catalysed by monoamine oxidase: Amn_33700, Amn_53930.
3-Methoxytyramine <=> 3-Methoxy-4-hydroxyphenylacetaldehyde. 3-Methoxytyramine + H2O + Oxygen <=> 3-Methoxy-4-hydroxyphenylacetaldehyde + Hydrogen peroxide + Ammonia (R04890, EC 1.4.3.4). Catalysed by monoamine oxidase: Amn_33700, Amn_53930.
5-Oxoproline <=> L-Glutamate. ATP + 5-Oxoproline + 2 H2O <=> ADP + Orthophosphate + L-Glutamate (R00251, EC 3.5.2.9). Catalysed by 5-oxoprolinase (ATP-hydrolysing): Amn_01960.
Propanoate <=> Propanoyl-CoA. ATP + Propanoate + CoA <=> ADP + Orthophosphate + Propanoyl-CoA (R00920, EC 6.2.1.13). Catalysed by acetate---CoA ligase (ADP-forming): Amn_48510.
Propanoate <=> Propanoyl-CoA. ATP + Propanoate + CoA <=> AMP + Diphosphate + Propanoyl-CoA (R00925, EC 6.2.1.1, 6.2.1.17). Catalysed by acetyl-CoA synthetase: Amn_45800, Amn_50780, Amn_pb00790; propionyl-CoA synthetase: Amn_48100.
Propanoate <=> Propanoyl-CoA. Acetyl-CoA + Propanoate <=> Acetate + Propanoyl-CoA (R00928, EC 2.8.3.1). Catalysed by propionate CoA-transferase: Amn_43460.
Propanoate <=> Propanoyl phosphate. ATP + Propanoate <=> ADP + Propanoyl phosphate (R01353, EC 2.7.2.1). Catalysed by acetate kinase: Amn_31870.
D-Tagatose 6-phosphate <=> D-Tagatose 1,6-bisphosphate. D-Tagatose 6-phosphate + ATP <=> D-Tagatose 1,6-bisphosphate + ADP (R03236, EC 2.7.1.11). Catalysed by ATP-dependent phosphofructokinase / diphosphate-dependent phosphofructokinase: Amn_44620.
myo-Inositol 4-phosphate <=> myo-Inositol. myo-Inositol 4-phosphate + H2O <=> myo-Inositol + Orthophosphate (R01186, EC 3.1.3.25). Catalysed by myo-inositol-1(or 4)-monophosphatase: Amn_22370, Amn_47230, Amn_47240, Amn_49260.
4-Aminobutyraldehyde <=> 4-Aminobutanoate. 4-Aminobutyraldehyde + NADP+ + H2O <=> 4-Aminobutanoate + NADPH + H+ (R01986, EC 1.2.1.3). Catalysed by aldehyde dehydrogenase (NAD+): Amn_03370, Amn_08120, Amn_23220, Amn_44640.
4-Aminobutyraldehyde <=> 4-Aminobutanoate. 4-Aminobutyraldehyde + NAD+ + H2O <=> 4-Aminobutanoate + NADH + H+ (R02549, EC 1.2.1.19, 1.2.1.3). Catalysed by aldehyde dehydrogenase (NAD+): Amn_03370, Amn_08120, Amn_23220, Amn_44640; aminobutyraldehyde dehydrogenase: Amn_43510.
Putrescine <=> N-Acetylputrescine. Acetyl-CoA + Putrescine <=> CoA + N-Acetylputrescine (R01154, EC 2.3.1.57). Catalysed by diamine N-acetyltransferase: Amn_32570, Amn_46430.
Putrescine <=> 4-Aminobutyraldehyde. Putrescine + Pyruvate <=> 4-Aminobutyraldehyde + L-Alanine (R08714, EC 2.6.1.113). Catalysed by putrescine---pyruvate transaminase: Amn_33880.
Spermidine <=> 1,3-Diaminopropane + 4-Aminobutyraldehyde. Spermidine + Oxygen + H2O <=> 1,3-Diaminopropane + 4-Aminobutyraldehyde + Hydrogen peroxide (R01914, EC 1.5.99.6). Catalysed by spermidine dehydrogenase: Amn_06780.
Spermidine <=> 1,3-Diaminopropane + 4-Aminobutyraldehyde. Spermidine + Acceptor + H2O <=> 1,3-Diaminopropane + 4-Aminobutyraldehyde + Reduced acceptor (R01915, EC 1.5.99.6). Catalysed by spermidine dehydrogenase: Amn_06780.
5-Hydroxy-N-formylkynurenine <=> 5-Hydroxykynurenine. 5-Hydroxy-N-formylkynurenine + H2O <=> 5-Hydroxykynurenine + Formate (R04911, EC 3.5.1.9). Catalysed by arylformamidase: Amn_24850, Amn_pa02480.
L-Noradrenaline <=> 3,4-Dihydroxymandelaldehyde. L-Noradrenaline + H2O + Oxygen <=> 3,4-Dihydroxymandelaldehyde + Ammonia + Hydrogen peroxide (R02532, EC 1.4.3.4). Catalysed by monoamine oxidase: Amn_33700, Amn_53930.
3,4-Dihydroxymandelaldehyde <=> L-Adrenaline. L-Adrenaline + H2O + Oxygen <=> 3,4-Dihydroxymandelaldehyde + Methylamine + Hydrogen peroxide (R02919, EC 1.4.3.4). Catalysed by monoamine oxidase: Amn_33700, Amn_53930.
L-Metanephrine <=> 3-Methoxy-4-hydroxyphenylglycolaldehyde. L-Metanephrine + H2O + Oxygen <=> 3-Methoxy-4-hydroxyphenylglycolaldehyde + Hydrogen peroxide + Methylamine (R04894, EC 1.4.3.4). Catalysed by monoamine oxidase: Amn_33700, Amn_53930.
3,4-Dihydroxymandelaldehyde <=> 3,4-Dihydroxyphenylethyleneglycol. 3,4-Dihydroxyphenylethyleneglycol + NAD+ <=> 3,4-Dihydroxymandelaldehyde + NADH + H+ (R04880, EC 1.1.1.1). Catalysed by alcohol dehydrogenase: Amn_07630; S-(hydroxymethyl)glutathione dehydrogenase / alcohol dehydrogenase: Amn_29960, Amn_46790; alcohol dehydrogenase, propanol-preferring: Amn_32110.
L-Normetanephrine <=> 3-Methoxy-4-hydroxyphenylglycolaldehyde. L-Normetanephrine + H2O + Oxygen <=> 3-Methoxy-4-hydroxyphenylglycolaldehyde + Ammonia + Hydrogen peroxide (R04893, EC 1.4.3.4). Catalysed by monoamine oxidase: Amn_33700, Amn_53930.
Creatinine <=> Creatine. Creatinine + H2O <=> Creatine (R01884, EC 3.5.2.10). Catalysed by creatinine amidohydrolase: Amn_34620, Amn_50790.
Creatinine <=> N-Methylhydantoin. Creatinine + H2O <=> N-Methylhydantoin + Ammonia (R02922, EC 3.5.4.21). Catalysed by cytosine/creatinine deaminase: Amn_08180, Amn_15030, Amn_pa01350.
N-Methylhydantoin <=> N-Carbamoylsarcosine. ATP + N-Methylhydantoin + 2 H2O <=> ADP + Orthophosphate + N-Carbamoylsarcosine (R03187, EC 3.5.2.14). Catalysed by N-methylhydantoinase A: Amn_03330, Amn_20320, Amn_48580; N-methylhydantoinase B: Amn_03320, Amn_20310, Amn_48570.
L-Glutamate 5-semialdehyde <=> L-Glutamate. L-Glutamate 5-semialdehyde + NAD+ + H2O <=> L-Glutamate + NADH + H+ (R00245, EC 1.2.1.88). Catalysed by RHH-type transcriptional regulator, proline utilization regulon repressor / proline dehydrogenase / delta 1-pyrroline-5-carboxylate dehydrogenase: Amn_33540.
3'-Phosphoadenylyl sulfate <=> Adenylyl sulfate. 3'-Phosphoadenylyl sulfate + H2O <=> Adenylyl sulfate + Orthophosphate (R00508, EC 3.1.3.7). Catalysed by 3'(2'), 5'-bisphosphate nucleotidase: Amn_16920.
Parapyruvate <=> Pyruvate. Parapyruvate <=> 2 Pyruvate (R00008, EC 4.1.3.17). Catalysed by 4-hydroxy-4-methyl-2-oxoglutarate aldolase: Amn_pa01590, Amn_pa01610.
Galactitol <=> D-Tagatose. Galactitol + NAD+ <=> D-Tagatose + NADH + H+ (R02928, EC 1.1.1.16). Catalysed by galactitol 2-dehydrogenase / sorbitol dehydrogenase: Amn_05390.
Galactitol <=> Galactitol 1-phosphate. Galactitol + Protein N(pi)-phospho-L-histidine <=> Galactitol 1-phosphate + Protein histidine (R05570, EC 2.7.1.200). Catalysed by galactitol PTS system EIIA component: Amn_42980; galactitol PTS system EIIB component: Amn_42970; galactitol PTS system EIIC component: Amn_42990.
D-Galactose <=> D-Galactono-1,4-lactone. D-Galactose + NAD+ <=> D-Galactono-1,4-lactone + NADH + H+ (R01094, EC 1.1.1.48). Catalysed by galactose dehydrogenase: Amn_00840.
D-Galactose <=> D-Galactono-1,4-lactone. D-Galactose + NADP+ <=> D-Galactono-1,4-lactone + NADPH + H+ (R01097, EC 1.1.1.120, 1.1.1.48). Catalysed by galactose dehydrogenase: Amn_00840.
sn-Glycerol 3-phosphate <=> Glycerone phosphate. sn-Glycerol 3-phosphate + NAD+ <=> Glycerone phosphate + NADH + H+ (R00842, EC 1.1.1.94). Catalysed by glycerol-3-phosphate dehydrogenase (NAD(P)+): Amn_51960.
sn-Glycerol 3-phosphate <=> Glycerone phosphate. sn-Glycerol 3-phosphate + NADP+ <=> Glycerone phosphate + NADPH + H+ (R00844, EC 1.1.1.94). Catalysed by glycerol-3-phosphate dehydrogenase (NAD(P)+): Amn_51960.
sn-Glycerol 3-phosphate <=> Glycerol. ATP + Glycerol <=> ADP + sn-Glycerol 3-phosphate (R00847, EC 2.7.1.30). Catalysed by glycerol kinase: Amn_22840.
sn-Glycerol 3-phosphate <=> Glycerone phosphate. sn-Glycerol 3-phosphate + FAD <=> Glycerone phosphate + FADH2 (R00848, EC 1.1.5.3). Catalysed by glycerol-3-phosphate dehydrogenase: Amn_22910, Amn_44900, Amn_pa03430.
sn-Glycerol 3-phosphate <=> 1-Acyl-sn-glycerol 3-phosphate. Acyl phosphate + sn-Glycerol 3-phosphate <=> 1-Acyl-sn-glycerol 3-phosphate + Orthophosphate (R12241, EC 2.3.1.275). Catalysed by acyl phosphate:glycerol-3-phosphate acyltransferase: Amn_25990.
1,2-Diacyl-sn-glycerol <=> Phosphatidate. ATP + 1,2-Diacyl-sn-glycerol <=> ADP + Phosphatidate (R02240, EC 2.7.1.107). Catalysed by diacylglycerol kinase (ATP): Amn_25580.
N-Acetyl-D-glucosamine 6-phosphate <=> D-Glucosamine 6-phosphate. N-Acetyl-D-glucosamine 6-phosphate + H2O <=> D-Glucosamine 6-phosphate + Acetate (R02059, EC 3.5.1.25). Catalysed by N-acetylglucosamine-6-phosphate deacetylase: Amn_03220.
N-Acetyl-D-glucosamine 6-phosphate <=> N-Acetyl-D-mannosamine 6-phosphate (R02087, EC 5.1.3.9). Catalysed by N-acylglucosamine-6-phosphate 2-epimerase: Amn_pa00250.
N-Acetyl-D-glucosamine 6-phosphate <=> N-Acetylmuramic acid 6-phosphate. (R)-Lactate + N-Acetyl-D-glucosamine 6-phosphate <=> N-Acetylmuramic acid 6-phosphate + H2O (R08555, EC 4.2.1.126). Catalysed by N-acetylmuramic acid 6-phosphate etherase: Amn_03260, Amn_16610.
1-Aminocyclopropane-1-carboxylate <=> 2-Oxobutanoate. 1-Aminocyclopropane-1-carboxylate + H2O <=> 2-Oxobutanoate + Ammonia (R00997, EC 3.5.99.7). Catalysed by 1-aminocyclopropane-1-carboxylate deaminase: Amn_11210.
CDP-diacylglycerol <=> Phosphatidylglycerophosphate. CDP-diacylglycerol + sn-Glycerol 3-phosphate <=> CMP + Phosphatidylglycerophosphate (R01801, EC 2.7.8.5). Catalysed by CDP-diacylglycerol---glycerol-3-phosphate 3-phosphatidyltransferase: Amn_19670.
CDP-diacylglycerol + Phosphatidylglycerol <=> Cardiolipin. Phosphatidylglycerol + CDP-diacylglycerol <=> Cardiolipin + CMP (R02030, EC 2.7.8.41). Catalysed by cardiolipin synthase (CMP-forming): Amn_19670, Amn_20120.
Cardiolipin <=> Phosphatidylglycerol. 2 Phosphatidylglycerol <=> Cardiolipin + Glycerol (R07390, EC 2.7.8.-). Catalysed by cardiolipin synthase A/B: Amn_53270.
Cardiolipin <=> Phosphatidylglycerol. Phosphatidylglycerol + Phosphatidylethanolamine <=> Cardiolipin + Ethanolamine (R11062, EC 2.7.8.-). Catalysed by cardiolipin synthase C: Amn_13760, Amn_53680.
D-Glucose 6-phosphate <=> D-Glucose. ATP + D-Glucose <=> ADP + D-Glucose 6-phosphate (R00299, EC 2.7.1.2). Catalysed by glucokinase: Amn_01030.
D-Glucose 6-phosphate <=> D-Fructose 6-phosphate (R00771, EC 5.3.1.9). Catalysed by glucose-6-phosphate isomerase: Amn_08490.
D-Ornithine <=> 5-Amino-2-oxopentanoic acid. D-Ornithine + 2-Oxo acid <=> 5-Amino-2-oxopentanoic acid + D-Amino acid (R02459, EC 2.6.1.21). Catalysed by D-alanine transaminase: Amn_26780, Amn_50500.
Glutathione <=> Cys-Gly. Glutathione + H2O <=> Cys-Gly + L-Glutamate (R00494, EC 3.4.19.13). Catalysed by gamma-glutamyltranspeptidase / glutathione hydrolase: Amn_04120.
Cys-Gly <=> Glycine + L-Cysteine. Cys-Gly + H2O <=> L-Cysteine + Glycine (R00899, EC 3.4.11.1, 3.4.11.2). Catalysed by leucyl aminopeptidase: Amn_07450, Amn_19500; aminopeptidase N: Amn_17730.
Glutathione <=> (5-L-Glutamyl)-L-amino acid. Glutathione + L-Amino acid <=> Cys-Gly + (5-L-Glutamyl)-L-amino acid (R01262, EC 2.3.2.2). Catalysed by gamma-glutamyltranspeptidase / glutathione hydrolase: Amn_04120.
Glutathione <=> R-S-Glutathione. RX + Glutathione <=> Halide + R-S-Glutathione (R03522, EC 2.5.1.18). Catalysed by glutathione S-transferase: Amn_01080, Amn_04560, Amn_06130, Amn_06530, Amn_19610, Amn_20010, Amn_38410, Amn_38970, Amn_45410, Amn_46100, Amn_46800, Amn_48250, Amn_49010, Amn_pa03360.
R-S-Glutathione <=> R-S-Cysteinylglycine. R-S-Glutathione + H2O <=> R-S-Cysteinylglycine + L-Glutamate (R03916, EC 2.3.2.2). Catalysed by gamma-glutamyltranspeptidase / glutathione hydrolase: Amn_04120.
R-S-Cysteinylglycine <=> S-Substituted L-cysteine. R-S-Cysteinylglycine + H2O <=> S-Substituted L-cysteine + Glycine (R04951, EC 3.4.11.1, 3.4.11.2). Catalysed by leucyl aminopeptidase: Amn_07450, Amn_19500; aminopeptidase N: Amn_17730.
Glutathione disulfide <=> Glutathione. 2 Glutathione + NADP+ <=> Glutathione disulfide + NADPH + H+ (R00115, EC 1.8.1.7). Catalysed by glutathione reductase (NADPH): Amn_32860.
Glutathione <=> 5-Oxoproline + Cys-Gly. Glutathione <=> Cys-Gly + 5-Oxoproline (R11861, EC 4.3.2.7). Catalysed by glutathione-specific gamma-glutamylcyclotransferase: Amn_34700, Amn_46220.
Glutathione disulfide <=> Glutathione. 2 Glutathione + ROOH <=> Glutathione disulfide + H2O + ROH (R12578, EC 1.11.1.27). Catalysed by glutaredoxin/glutathione-dependent peroxiredoxin: Amn_16280.
L-Fuculose 1-phosphate <=> Glycerone phosphate. L-Fuculose 1-phosphate <=> Glycerone phosphate + (S)-Lactaldehyde (R02262, EC 4.1.2.17). Catalysed by L-fuculose-phosphate aldolase: Amn_51220, Amn_pa00190.
L-Fucono-1,5-lactone <=> L-Fuconate. L-Fucono-1,5-lactone + H2O <=> L-Fuconate (R10689, EC 3.1.1.120). Catalysed by L-fucono-1,5-lactonase: Amn_53200.
Nitroalkane <=> Nitrite. Ethylnitronate + Oxygen + Reduced FMN <=> Acetaldehyde + Nitrite + FMN + H2O (R00025, EC 1.13.12.16). Catalysed by nitronate monooxygenase: Amn_08930, Amn_22830.
Peptide <=> L-Proline. Peptide + H2O <=> L-Proline + Peptide (R00135, EC 3.4.11.5). Catalysed by proline iminopeptidase: Amn_19090.
4-Carboxy-4-hydroxy-2-oxoadipate <=> Oxaloacetate. 4-Carboxy-4-hydroxy-2-oxoadipate <=> Oxaloacetate + Pyruvate (R00350, EC 4.1.3.17). Catalysed by 4-hydroxy-4-methyl-2-oxoglutarate aldolase: Amn_pa01590, Amn_pa01610.
4-Hydroxy-2-oxoglutarate <=> Glyoxylate. 4-Hydroxy-2-oxoglutarate <=> Pyruvate + Glyoxylate (R00470, EC 4.1.3.42). Catalysed by 2-dehydro-3-deoxyphosphogluconate aldolase / (4S)-4-hydroxy-2-oxoglutarate aldolase: Amn_42870.
Formamide <=> Ammonia. Formamide + H2O <=> Formate + Ammonia (R00524, EC 3.5.1.49). Catalysed by formamidase: Amn_33230.
L-Asparagine <=> L-Aspartate. ATP + L-Aspartate + L-Glutamine + H2O <=> AMP + Diphosphate + L-Asparagine + L-Glutamate (R00578, EC 6.3.5.4). Catalysed by asparagine synthase (glutamine-hydrolysing): Amn_03620, Amn_10730, Amn_37350, Amn_pc01190.
ITP <=> IMP. ITP + H2O <=> IMP + Diphosphate (R00720, EC 3.6.1.66). Catalysed by XTP/dITP diphosphohydrolase: Amn_06330; nucleoside triphosphate diphosphatase: Amn_26810.
ITP <=> IDP. ATP + IDP <=> ADP + ITP (R00722, EC 2.7.4.6). Catalysed by nucleoside-diphosphate kinase: Amn_19710.
Ethanol <=> Acetaldehyde. Ethanol + NAD+ <=> Acetaldehyde + NADH + H+ (R00754, EC 1.1.1.1). Catalysed by alcohol dehydrogenase: Amn_07630; S-(hydroxymethyl)glutathione dehydrogenase / alcohol dehydrogenase: Amn_29960, Amn_46790; alcohol dehydrogenase, propanol-preferring: Amn_32110.
Mannitol <=> D-Fructose. Mannitol + NAD+ <=> D-Fructose + NADH + H+ (R00868, EC 1.1.1.67). Catalysed by mannitol 2-dehydrogenase: Amn_05400.
D-Sorbitol <=> D-Fructose. D-Sorbitol + NAD+ <=> D-Fructose + NADH + H+ (R00875, EC 1.1.1.-). Catalysed by galactitol 2-dehydrogenase / sorbitol dehydrogenase: Amn_05390.
D-Ribose <=> D-Ribose 5-phosphate. ATP + D-Ribose <=> ADP + D-Ribose 5-phosphate (R01051, EC 2.7.1.15). Catalysed by ribokinase: Amn_05080, Amn_23240, Amn_37960.
O-Acetyl-L-homoserine <=> L-Homocysteine. O-Acetyl-L-homoserine + Hydrogen sulfide <=> L-Homocysteine + Acetate (R01287, EC 2.5.1.49). Catalysed by O-acetylhomoserine (thiol)-lyase: Amn_24540.
Acyl-[acyl-carrier protein] <=> trans-2,3-Dehydroacyl-[acyl-carrier protein]. Acyl-[acyl-carrier protein] + NADP+ <=> trans-2,3-Dehydroacyl-[acyl-carrier protein] + NADPH + H+ (R01404, EC 1.3.1.10). Catalysed by enoyl-[acyl-carrier protein] reductase I: Amn_07150, Amn_15940.
5-Methylcytosine <=> Thymine. 5-Methylcytosine + H2O <=> Thymine + Ammonia (R01411, EC 3.5.4.1). Catalysed by cytosine/creatinine deaminase: Amn_08180, Amn_15030, Amn_pa01350.
D-Xylose <=> D-Xylonolactone. D-Xylose + NAD+ <=> D-Xylonolactone + NADH + H+ (R01429, EC 1.1.1.175). Catalysed by D-xylose 1-dehydrogenase: Amn_42000.
D-Xylonate <=> 2-Dehydro-3-deoxy-D-xylonate. D-Xylonate <=> 2-Dehydro-3-deoxy-D-xylonate + H2O (R02429, EC 4.2.1.82). Catalysed by xylonate dehydratase: Amn_08640.
D-Xylose <=> D-Xylulose (R01432, EC 5.3.1.5). Catalysed by xylose isomerase: Amn_44560.
Cob(I)alamin <=> Cobamide coenzyme. ATP + Cob(I)alamin <=> Triphosphate + Cobamide coenzyme (R01492, EC 2.5.1.17). Catalysed by cob(I)alamin adenosyltransferase: Amn_45950; cob(I)alamin adenosyltransferase: Amn_34660.
